AGORA2 Enterococcus faecium E1573: Ubiquinone and other terpenoid-quinone biosynthesis
Organism: Enterococcus faecium E1573
19 reactions and 2 genes.

- chorismate ⇌ Isochorismate in the cytosol. isochorismate synthase (EC 5.4.99.6), no gene assigned.
- 2-Oxoglutarate + H+ + Isochorismate ⇌ 2-Succinyl-6-hydroxy-2,4-cyclohexadiene-1-carboxylate + CO2 + Pyruvate in the cytosol. 2 succinyl 6 hydroxy 2 4 cyclohexadiene 1 carboxylate synthase (EC 4.2.99.20, 2.2.1.9), no gene assigned.
- 2-Succinyl-6-hydroxy-2,4-cyclohexadiene-1-carboxylate → H2O + o-Succinylbenzoate in the cytosol. O-succinylbenzoate-CoA synthase (EC 4.2.1.-), no gene assigned.
- ATP + CoA + o-Succinylbenzoate → AMP + Diphosphate + O-Succinylbenzoyl-CoA in the cytosol. o-succinylbenzoate-CoA ligase (EC 6.2.1.26), no gene assigned.
- H+ + O-Succinylbenzoyl-CoA → 1,4-Dihydroxy-2-naphthoyl-CoA + H2O in the cytosol. 1,4-dihydroxy-2-naphthoyl-CoA synthase, no gene assigned.
- 1,4-Dihydroxy-2-naphthoyl-CoA + H2O → CoA + 1,4-Dihydroxy-2-naphthoate + H+ in the cytosol. 1,4-dihydroxy-2-naphthoyl-CoA hydrolase, no gene assigned.
- 1,4-Dihydroxy-2-naphthoate + all-trans-Octaprenyl diphosphate → 2-Demethylmenaquinone 8 + CO2 + H+ + Diphosphate in the cytosol. 1,4-dihydroxy-2-naphthoate octaprenyltransferase, encoded by 1138896.3.1203.peg.
- 2-Demethylmenaquinone 8 + S-Adenosyl-L-methionine ⇌ S-Adenosyl-L-homocysteine + H+ + Menaquinone 8 in the cytosol. S-adenosylmethione:2-demthylmenaquinone methyltransferase (menaquinone 8), no gene assigned.
- S-Adenosyl-L-homocysteine + Menaquinol 7 + NADP+ → 2-Demethylmenaquinone 7 + S-Adenosyl-L-methionine + NADPH in the cytosol. S-adenosylmethione,2-demthylmenaquinone methyltransferase (menaquinone 7), no gene assigned.
- 2-Demethylmenaquinone 7 + CO2 + NADH + Diphosphate → 1,4-Dihydroxy-2-naphthoate + all-trans-Heptaprenyl diphosphate + NAD+ in the cytosol. 1,4-dihydroxy-2-naphthoate polyprenyltransferase (EC 2.5.1.74), no gene assigned.
- 1,4-Dihydroxy-2-naphthoate + H+ + all-trans-Octaprenyl diphosphate → 2-Demethylmenaquinol 8 + CO2 + Diphosphate in the cytosol. 1,4-dihydroxy-2-naphthoate octaprenyltransferase (EC 2.5.1.74), no gene assigned.
- 2-Demethylmenaquinol 8 + S-Adenosyl-L-methionine → S-Adenosyl-L-homocysteine + H+ + Menaquinol 8 in the cytosol. S-adenosylmethione:2-demthylmenaquinole methyltransferase (menaquinone 8) (EC 2.1.1.163), no gene assigned.
- 2-Octaprenyl-3-methyl-5-hydroxy-6-methoxy-1,4-benzoquinol + S-Adenosyl-L-methionine → S-Adenosyl-L-homocysteine + H+ + Ubiquinol-8 in the cytosol. 3-Dimethylubiquinonol 3-methyltransferase (EC 2.1.1.64), no gene assigned.
- 2-Octaprenyl-6-methoxy-1,4-benzoquinol + S-Adenosyl-L-methionine → 2-Octaprenyl-3-methyl-6-methoxy- 1,4-benzoquinol + S-Adenosyl-L-homocysteine + H+ in the cytosol. 2-Octaprenyl-6-methoxy-benzoquinol methylase (EC 2.1.1.201), no gene assigned.
- 2-Octaprenyl-3-methyl-6-methoxy- 1,4-benzoquinol + 2 ATP + 3 H2O + NAD+ → 2-Octaprenyl-3-methyl-5-hydroxy-6-methoxy-1,4-benzoquinol + 2 ADP + 3 H+ + NADH + 2 phosphate in the cytosol. 2-Octaprenyl-3-methyl-6-methoxy-1,4-benzoquinol hydroxylase (anaerobic) (EC 1.14.13.-), no gene assigned.
- O-Succinylbenzoyl-CoA → CoA + 1,4-Dihydroxy-2-naphthoate in the cytosol. naphthoate synthase (EC 4.1.3.36), no gene assigned.
- 2-Octaprenyl-6-methoxyphenol + 2 ATP + 3 H2O + NAD+ → 2-Octaprenyl-6-methoxy-1,4-benzoquinol + 2 ADP + 3 H+ + NADH + 2 phosphate in the cytosol. 2-octaprenyl-6-methoxyphenol hydroxylase (anaerobic) (EC 1.14.13.-), no gene assigned.
- 3-Octaprenyl-4-hydroxybenzoate + H+ → 2-Octaprenylphenol + CO2 in the cytosol. Octaprenyl-hydroxybenzoate decarboxylase (EC 4.1.1.-), encoded by 1138896.3.1609_6.peg.
- 2-Octaprenylphenol + 2 ATP + 3 H2O + NAD+ → 2-Octaprenyl-6-hydroxyphenol + 2 ADP + 3 H+ + NADH + 2 phosphate in the cytosol. 2-Octaprenylphenol hydroxylase (anaerobic), no gene assigned.

Genes: 1138896.3.1203.peg, 1138896.3.1609_6.peg